Folate biosynthesis in an organism or community that the file does not name
Subsystem of 2014_05_13_model (marichards/methanococcus), a genome-scale metabolic model of an organism or community that the file does not name. It holds 7 reactions and 3 genes.
The model file names no subsystems; reactions are grouped by the subsystem or pathway that their identifiers have in BiGG, VMH, KEGG or MetaCyc, so a group may be only a fragment of its pathway.

1. GTP 7,8-8,9-dihydrolase, EC 3.5.4.16
   H2O + GTP => Formamidopyrimidine_nucleoside_triphosphate  (cytosol)
   Genes: mmp0034

2. Formamidopyrimidine nucleoside triphosphate 7,8-8,9-dihydrolase, EC 3.5.4.16
   H2O + Formamidopyrimidine_nucleoside_triphosphate <=> H + 2_5-Diaminopyrimidine_nucleoside_triphosphate + Formate  (cytosol)
   Genes: mmp0034

3. GTP 7,8-8,9-dihydrolase, EC 3.5.4.16
   2_5-Diaminopyrimidine_nucleoside_triphosphate <=> 2_5-Diamino-6-5'-triphosphoryl-3'_4'-trihydroxy-2'-oxopentyl-_amino-4-oxopyrimidine  (cytosol)
   Genes: mmp0034

4. 2-Amino-4-hydroxy-6-(erythro-1,2,3-trihydroxypropyl), EC 3.5.4.16
   2_5-Diamino-6-5'-triphosphoryl-3'_4'-trihydroxy-2'-oxopentyl-_amino-4-oxopyrimidine => H2O + 7_8-Dihydroneopterin_3'-triphosphate  (cytosol)
   Genes: mmp0034

5. NADH:6,7-dihydropteridine oxidoreductase, EC 1.5.1.34, 1.6.99.7
   H + NADH + Dihydrobiopterin <=> NAD + Tetrahydrobiopterin  (cytosol)
   Genes: mmp1553

6. NADPH:6,7-dihydropteridine oxidoreductase, EC 1.5.1.34
   H + NADPH + Dihydrobiopterin <=> NADP + Tetrahydrobiopterin  (cytosol)
   Genes: mmp1553

7. chorismate:L-glutamine aminotransferase, EC 2.6.1.85
   L-Glutamine + Chorismate <=> L-Glutamate + ADC  (cytosol)
   Genes: mmp1005